Peptidoglycan biosynthesis in Rickettsia bellii (strain OSU 85-389)
Subsystem of Path2Models BMID000000140348, a genome-scale metabolic model of Rickettsia bellii (strain OSU 85-389). It holds 13 reactions and 18 genes.
The model assigns no subsystems; reactions are grouped by the KEGG pathway of their KEGG reaction, so a group may be only a fragment of its pathway. Arrows are two-way because the pipeline did not curate directions.

1. UDP-N-acetylmuramoyl-L-alanyl-D-glutamyl-meso-2,6-diaminoheptanedioate:D-alanyl-D-alanine ligase(ADP-forming), EC 6.3.2.10, 6.3.2.15
   H(+) + UDP-N-acetylmuramoyl-L-alanyl-D-glutamyl-6-carboxy-L-lysyl-D-alanyl-D-alanine + ADP + phosphate ⇌ UDP-N-acetylmuramoyl-L-alanyl-D-gamma-glutamyl-meso-2,6-diaminoheptanedioate(4-) + ATP + D-alanyl-D-alanine  (intracellular)
   Genes: A1I_02655 or MetaCyc_GH75_499_MONOMER

2. D-alanine:D-alanine ligase (ADP-forming), EC 6.3.2.4
   H(+) + D-alanyl-D-alanine + ADP + phosphate ⇌ 2 D-alanine zwitterion + ATP  (intracellular)
   Genes: A1I_03850 or MetaCyc_GH75_725_MONOMER

3. UDP-N-acetylmuramoyl-L-alanyl-D-glutamyl-L-lysine:alanyl-D-alanine ligase (ADP-forming), EC 6.3.2.10
   H(+) + ADP + UDP-N-acetyl-alpha-D-muramoyl-L-alanyl-gamma-D-glutamyl-L-lysyl-D-alanyl-D-alanine + phosphate ⇌ ATP + D-alanyl-D-alanine + UDP-N-acetylmuramoyl-L-alanyl-D-gamma-glutamyl-L-lysine(3-)  (intracellular)
   Genes: A1I_02655

4. UDP-N-acetylmuramoyl-L-alanyl-D-glutamate:(L)-meso-2,6-diaminoheptanedioate gamma-ligase (ADP-forming), EC 6.3.2.13
   H(+) + UDP-N-acetylmuramoyl-L-alanyl-D-gamma-glutamyl-meso-2,6-diaminoheptanedioate(4-) + ADP + phosphate ⇌ ATP + meso-2,6-diaminopimelic acid dizwitterion + UDP-N-acetylmuramoyl-L-alanyl-D-glutamate(4-)  (intracellular)
   Genes: A1I_02660 or MetaCyc_GH75_500_MONOMER

5. UDP-N-acetylmuramoyl-L-alanine:D-glutamate ligase(ADP-forming), EC 6.3.2.9
   H(+) + ADP + phosphate + UDP-N-acetylmuramoyl-L-alanyl-D-glutamate(4-) ⇌ UDP-N-acetylmuramoyl-L-alaninate(3-) + ATP + D-glutamate  (intracellular)
   Genes: A1I_02485 or MetaCyc_GH75_468_MONOMER

6. UDP-N-acetylmuramate:L-alanine ligase (ADP-forming), EC 6.3.2.8
   H(+) + UDP-N-acetylmuramoyl-L-alaninate(3-) + ADP + phosphate ⇌ ATP + L-alanine zwitterion + UDP-N-acetyl-alpha-D-muramate  (intracellular)
   Genes: A1I_03840 or MetaCyc_GH75_723_MONOMER

7. UDP-N-acetylmuramate:NADP+ oxidoreductase, EC 1.1.1.158
   H(+) + NADH(2-) + UDP-N-acetyl-3-O-(1-carboxylatovinyl)-alpha-D-glucosamine ⇌ UDP-N-acetyl-alpha-D-muramate + NAD(+)  (intracellular)
   Genes: A1I_03845

8. UDP-N-acetylmuramate:NADP+ oxidoreductase, EC 1.1.1.158
   H(+) + UDP-N-acetyl-3-O-(1-carboxylatovinyl)-alpha-D-glucosamine + NADPH ⇌ NADP(+) + UDP-N-acetyl-alpha-D-muramate  (intracellular)
   Genes: A1I_03845 or MetaCyc_GH75_724_MONOMER

9. UDP-N-acetyl-D-glucosamine:N-acetyl-alpha-D-muramyl(oyl-L-Ala-gamma-D-Glu-L-Lys-D-Ala-D-Ala)-diphosphoundecaprenol 4-beta-N-acetylglucosaminlytransferase, EC 2.4.1.227
   H(+) + undecaprenyldiphosphonato-N-acetyl-(N-acetylglucosaminyl)muramoyl-L-alanyl-gamma-D-glutamyl-L-lysyl-D-alanyl-D-alanine + UDP ⇌ undecaprenyldiphosphonato-N-acetylmuramoyl-L-alanyl-D-gamma-glutamyl-L-lysyl-D-alanyl-D-alanine + UDP-N-acetyl-alpha-D-glucosamine(2-)  (intracellular)
   Genes: A1I_02500 or MetaCyc_GH75_471_MONOMER

10. UDPMurAc(oyl-L-Ala-D-gamma-Glu-L-Lys-D-Ala-D-Ala):undecaprenyl-phosphate phospho-N-acetylmuramoyl-pentapeptide-transferase, EC 2.7.8.13
   undecaprenyldiphosphonato-N-acetylmuramoyl-L-alanyl-D-gamma-glutamyl-L-lysyl-D-alanyl-D-alanine + UMP(2-) ⇌ UDP-N-acetyl-alpha-D-muramoyl-L-alanyl-gamma-D-glutamyl-L-lysyl-D-alanyl-D-alanine + ditrans,octacis-undecaprenyl phosphate  (intracellular)
   Genes: A1I_02650

11. UDP-N-acetylmuramoyl-L-alanyl-gamma-D-glutamyl-meso-2,6-diaminopimeloyl-D-alanyl-D-alanine:undecaprenyl-phosphate phospho-N-acetylmuramoyl-pentapeptide-transferase, EC 2.7.8.13
   UDP-N-acetylmuramoyl-L-alanyl-D-glutamyl-6-carboxy-L-lysyl-D-alanyl-D-alanine + ditrans,octacis-undecaprenyl phosphate ⇌ N-acetylmuramoyl-L-alanyl-D-glutamyl-meso-2,6-diaminopimelyl-D-alanyl-D-alanine-diphosphoundecaprenol + UMP(2-)  (intracellular)
   Genes: A1I_02650 or MetaCyc_GH75_498_MONOMER

12. UDP-N-acetyl-D-glucosamine:undecaprenyl-diphospho-N-acetylmuramoyl-L-alanyl-gamma-D-glutamyl-meso-2,6-diaminopimeloyl-D-alanyl-D-alanine 4-beta-N-acetylglucosaminlytransferase, EC 2.4.1.227
   H(+) + N-acetylmuramoyl-L-alanyl-D-glutamyl-meso-2,6-diaminopimelyl-D-alanyl-D-alanine-diphosphoundecaprenyl-N-acetylglucosamine + UDP ⇌ N-acetylmuramoyl-L-alanyl-D-glutamyl-meso-2,6-diaminopimelyl-D-alanyl-D-alanine-diphosphoundecaprenol + UDP-N-acetyl-alpha-D-glucosamine(2-)  (intracellular)
   Genes: A1I_02500 or MetaCyc_GH75_471_MONOMER

13. Phosphoenolpyruvate:UDP-N-acetyl-D-glucosamine 1-carboxyvinyl-transferase, EC 2.5.1.7
   UDP-N-acetyl-alpha-D-glucosamine(2-) + phosphoenolpyruvate ⇌ UDP-N-acetyl-3-O-(1-carboxylatovinyl)-alpha-D-glucosamine + phosphate  (intracellular)
   Genes: A1I_03685 or MetaCyc_GH75_690_MONOMER